One subsystem of Reduced_model_CF_ZeLa_P2_Bio147 (LewisLabUCSD/iCHO3K), a genome-scale metabolic model of an organism or community that the file does not name: 4 reactions and 5 genes.

- o2 + 2 3-sulfino-l-alanine => 2 l-cysteate in the cytosol. cysteinesulfinic acid oxidase, no gene assigned.
- H+ + 3-sulfino-l-alanine <=> co2 + hypotaurine; 2-aminoethanesulfinic acid in the cytosol. 3-Sulfino-L-alanine carboxy-lyase, reversible, encoded by Gadl1 or Gad1 or Gad2.
- o2 + cysteamine => H+ + hypotaurine; 2-aminoethanesulfinic acid in the cytosol. Cysteamine dioxygenase (EC 1.13.11.19), encoded by LOC113833430.
- 2 sodium [cytosol] + chloride [cytosol] + taurine c2h7no3s [cytosol] <=> 2 sodium [peroxisome] + chloride [peroxisome] + taurine c2h7no3s [peroxisome]. taurine transport (sodium symport) (cytosol to peroxisome), encoded by Slc6a6.

Subsystem: TAURINE AND HYPOTAURINE METABOLISM